2378.0 (lanl/friendlyNets): Phenylalanine, tyrosine and tryptophan biosynthesis
Organism: Sporomusa ovata
18 reactions and 20 genes.
The model file names no subsystems; reactions are grouped by the subsystem or pathway that their identifiers have in BiGG, VMH, KEGG or MetaCyc, so a group may be only a fragment of its pathway.

reaction | equation | compartment | EC | gene rule | PMID
rxn01739_c0: ATP:shikimate 3-phosphotransferase | Shikimate + ATP => 3-phosphoshikimate + ADP + H+ | cytosol | 2.7.1.71 | WP_021167362.1 | -
rxn02476_c0: Phosphoenolpyruvate:3-phosphoshikimate 5-O-(1-carboxyvinyl)-transferase | Phosphoenolpyruvate + 3-phosphoshikimate <=> Phosphate + 5-O--1-Carboxyvinyl-3-phosphoshikimate | cytosol | 2.5.1.19 | WP_021170336.1 | -
rxn01255_c0: 5-O-(1-Carboxyvinyl)-3-phosphoshikimate phosphate-lyase (chorismate-forming) | 5-O--1-Carboxyvinyl-3-phosphoshikimate => Phosphate + Chorismate | cytosol | 4.2.3.5 | WP_021167359.1 | -
rxn00727_c0: Chorismate pyruvate-lyase (amino-accepting) | Chorismate + L-Glutamine => Anthranilate + Pyruvate + L-Glutamate + H+ | cytosol | 4.1.3.27 | WP_021170292.1 and (WP_021170293.1 or WP_021167192.1) | -
rxn00791_c0: N-(5-Phospho-D-ribosyl)anthranilate:pyrophosphate phosphoribosyl-transferase | Anthranilate + PRPP => PPi + H+ + N-5-phosphoribosyl-anthranilate | cytosol | 2.4.2.18 | WP_021170287.1 | -
rxn02508_c0: N-(5-Phospho-beta-D-ribosyl)anthranilate ketol-isomerase | N-5-phosphoribosyl-anthranilate <=> 1-(2-carboxyphenylamino)-1-deoxyribulose 5-phosphate | cytosol | 5.3.1.24 | WP_258955150.1 | -
rxn02507_c0: 1-(2-Carboxyphenylamino)-1-deoxy-D-ribulose-5-phosphate carboxy-lyase(cyclizing) | H+ + 1-(2-carboxyphenylamino)-1-deoxyribulose 5-phosphate => H2O + CO2 + Indoleglycerol phosphate | cytosol | 4.1.1.48 | WP_021170289.1 | -
rxn01682_c0: (1S,2R)-1-C-(indol-3-yl)glycerol 3-phosphate D-glyceraldehyde-3-phosphate-lyase | Indoleglycerol phosphate <=> Glyceraldehyde3-phosphate + indol | cytosol | 4.1.2.8, 4.2.1.20 | WP_021170290.1 and WP_152524038.1 | -
rxn00474_c0: L-serine hydro-lyase (adding indole; L-tryptophan-forming) | L-Serine + indol => L-Tryptophan + H2O | cytosol | 4.2.1.122, 4.2.1.20 | WP_021170290.1 and WP_152524038.1 | -
rxn01256_c0: Chorismate pyruvatemutase | Chorismate => Prephenate | cytosol | 5.4.99.5 | WP_258955121.1 or WP_021170295.1 | -
rxn01268_c0: Prephenate:NAD+ oxidoreductase(decarboxylating) | Prephenate + NAD => p-hydroxyphenylpyruvate + NADH + CO2 | cytosol | 1.3.1.12 | WP_021170236.1 or WP_021170336.1 | -
rxn01269_c0: Prephenate:NADP+ oxidoreductase(decarboxylating) | NADP + Prephenate => NADPH + CO2 + p-hydroxyphenylpyruvate | cytosol | 1.3.1.13 | WP_021170236.1 | -
rxn01000_c0: prephenate hydro-lyase (decarboxylating; phenylpyruvate-forming) | H+ + Prephenate => Phenylpyruvate + H2O + CO2 | cytosol | 4.2.1.51, 4.2.1.91 | WP_021170295.1 | -
rxn00726_c0: chorismate pyruvate-lyase (amino-accepting; anthranilate-forming) | NH3 + Chorismate => H2O + Pyruvate + H+ + Anthranilate | cytosol | 4.1.3.27 | WP_021170292.1 and (WP_021170293.1 or WP_021167192.1) | -
rxn01740_c0: Shikimate:NADP+ 3-oxidoreductase | NADP + Shikimate <=> 3-Dehydroshikimate + NADPH + H+ | cytosol | 1.1.1.25, 1.1.1.282 | WP_021167345.1 | -
rxn01332_c0: Phosphoenolpyruvate:D-erythrose-4-phosphate C-(1-carboxyvinyl)transferase (phosphate hydrolysing, 2-carboxy-2-oxoethyl-forming) | H2O + Phosphoenolpyruvate + D-Erythrose4-phosphate => Phosphate + DAHP | cytosol | 2.5.1.54, 4.1.2.15 | WP_028971944.1 or WP_021170224.1 or WP_021170235.1 | -
rxn02212_c0: 2-Dehydro-3-deoxy-D-arabino-heptonate 7-phosphate phosphate-lyase (cyclyzing) | DAHP => 5-Dehydroquinate + Phosphate | cytosol | 4.2.3.4 | WP_021167363.1 | -
rxn02213_c0: 3-Dehydroquinate hydro-lyase | 5-Dehydroquinate => H2O + 3-Dehydroshikimate | cytosol | 4.2.1.10 | WP_021170046.1 | -